AGORA2 Enterococcus faecium EnGen0312: Alanine and aspartate metabolism
Organism: Enterococcus faecium EnGen0312
7 reactions and 9 genes.

1. Alanine Racemase, EC 5.1.1.1
   L-alanine ⇌ D-alanine  (cytosol)
   Genes: 1158652.3.2710.peg
   Rhea 20252; KEGG R00401; MetaNetX MNXR95693

2. D-alanine--D-alanine ligase (EC 6.3.2.4)
   2 D-alanine + ATP → ADP + D-Alanyl-D-alanine + H+ + phosphate  (cytosol)
   MetaNetX MNXR614

3. Argininosuccinate Lyase, EC 4.3.2.1
   N(omega)-(L-Arginino)succinate ⇌ L-arginine + Fumarate  (cytosol)
   Genes: 1158652.3.1392_25.peg
   Rhea 24023; KEGG R01086; MetaNetX MNXR95948

4. N-Acetyl-L-Aspartate Amidohydrolase, EC 3.5.1.15
   N-acetyl-L-aspartate(2-) + H2O → Acetate + L-aspartate  (cytosol)
   Genes: UKQ_RS08475
   MetaNetX MNXR101806

5. Asparagine Synthase (Glutamine-Hydrolysing), EC 6.3.5.4
   L-aspartate + ATP + L-glutamine + H2O → AMP + L-asparagine + L-glutamate + H+ + Diphosphate  (cytosol)
   Genes: 1158652.3.579_11.peg
   Rhea 12231; KEGG R00578; MetaNetX MNXR96059

6. L-Asparagine Amidohydrolase / Cyanoamino Acid Metabolism / Nitrogen Metabolism Ec:3.5.1.1 Ec:3.5.1.38
   L-asparagine + H2O → L-aspartate + Ammonium  (cytosol)
   Genes: 1158652.3.1898_15.peg
   MetaNetX MNXR81754

7. Aspartate Transaminase, EC 2.6.1.1
   2-Oxoglutarate + L-aspartate ⇌ L-glutamate + Oxaloacetate  (cytosol)
   Genes: 1158652.3.1595.peg or 1158652.3.1748.peg or 1158652.3.2329.peg or 1158652.3.2420.peg
   Rhea 21827; KEGG R00355; MetaNetX MNXR96079

Genes: 1158652.3.2710.peg, 1158652.3.1392_25.peg, 1158652.3.579_11.peg, 1158652.3.1595.peg, 1158652.3.1748.peg, 1158652.3.2329.peg, 1158652.3.2420.peg, UKQ_RS08475, 1158652.3.1898_15.peg